One subsystem of AGORA2 Alloscardovia omnicolens DSM 21503, a genome-scale metabolic model of Alloscardovia omnicolens DSM 21503, version 2.01: 5 reactions and 3 genes.

- Acetyl-CoA + L-glutamate => N-acetyl-L-glutamate(2-) + CoA + H+ in the cytosol. N-acetylglutamate synthase (EC 2.3.1.1), encoded by argJ [G464_RS0101920]. MetaNetX MNXR30582.
- 2-acetamido-5-oxopentanoate + NADP+ + phosphate <=> N-acetyl-L-gamma-glutamyl phosphate(3-) + H+ + NADPH in the cytosol. N-acetyl-g-glutamyl-phosphate reductase (EC 1.2.1.38), encoded by argC [G464_RS0101925]. MetaNetX MNXR571.
- L-Glutamate 5-semialdehyde => 1-Pyrroline-5-carboxylate + H2O + H+ in the cytosol. L-Glutamate 5-Semialdehyde Dehydratase (Spontaneous), no gene assigned. Rhea 28237; KEGG R03314; MetaNetX MNXR99897.
- Carbamoyl phosphate + Ornithine <=> L-citrulline + H+ + phosphate in the cytosol. ornithine carbamoyltransferase (EC 2.1.3.3), encoded by argF [G464_RS0101905]. MetaNetX MNXR51003.
- H+ + Ornithine => CO2 + Putrescine in the cytosol. Ornithine Decarboxylase (EC 4.1.1.17), no gene assigned. Rhea 22967; KEGG R00670; MetaNetX MNXR102209.

Genes: argJ, argC, argF

Subsystem: Urea cycle